Pentose phosphate pathway in Streptococcus intermedius BA1
Subsystem of AGORA2 Streptococcus intermedius BA1, a genome-scale metabolic model of Streptococcus intermedius BA1, version 2.01. It holds 16 reactions and 20 genes.

reaction | equation | compartment | EC | gene rule | PMID
5DGLCNR: 5-dehydro-D-gluconate reductase | 5-Dehydro-D-gluconate + proton + Nicotinamide adenine dinucleotide phosphate - reduced <-> D-gluconate + Nicotinamide adenine dinucleotide phosphate | cytosol | 1.1.1.69 | DQN42_RS07640 [WP_003035431.1] | -
DRPAr: 2-Deoxy-D-ribose-5-phosphate acetaldehyde-lyase | 2-deoxy-D-ribose 5-phosphate(2-) <-> Acetaldehyde + Glyceraldehyde 3-phosphate | cytosol | 4.1.2.4 | D593_RS04190 | -
EDA_R: 2-dehydro-3-deoxy-D-gluconate-6-phosphate | 2-Dehydro-3-deoxy-D-gluconate 6-phosphate <-> Glyceraldehyde 3-phosphate + Pyruvate | cytosol | 4.1.2.14 | 1248420.3.1513_1.peg | -
TALA: Transaldolase | Glyceraldehyde 3-phosphate + Sedoheptulose 7-phosphate <-> D-Erythrose 4-phosphate + D-Fructose 6-phosphate | cytosol | 2.2.1.2 | 1248420.3.1493_41.peg or 1248420.3.595_41.peg | -
FBA3: Sedoheptulose 1,7-bisphosphate D-glyceraldehyde-3-phosphate-lyase | Sedoheptulose 1,7-bisphosphate <-> Dihydroxyacetone phosphate + D-Erythrose 4-phosphate | cytosol | 4.1.2.13 | D593_RS01820 | -
TKT2: Transketolase | D-Erythrose 4-phosphate + D-xylulose 5-phosphate(2-) <-> D-Fructose 6-phosphate + Glyceraldehyde 3-phosphate | cytosol | 2.2.1.1 | 1248420.3.1624_42.peg | -
TKT1: Transketolase | alpha-D-Ribose 5-phosphate + D-xylulose 5-phosphate(2-) <-> Glyceraldehyde 3-phosphate + Sedoheptulose 7-phosphate | cytosol | 2.2.1.1 | 1248420.3.1624_42.peg | -
PFK_3: ATPSedoheptulose 7-phosphate 1-phosphotransferase | ATP + Sedoheptulose 7-phosphate -> ADP + proton + Sedoheptulose 1,7-bisphosphate | cytosol | 2.7.1.11 | D593_RS05845 | -
G6PBDH: beta-D-Glucose-6-phosphateNADP+ 1-oxoreductase | beta-D-glucose 6-phosphate + Nicotinamide adenine dinucleotide phosphate <-> 6-phospho-D-glucono-1,5-lactone + proton + Nicotinamide adenine dinucleotide phosphate - reduced | cytosol | 1.1.1.49 | 1248420.3.1111_46.peg | -
PGL: 6-Phosphogluconolactonase | 6-phospho-D-glucono-1,5-lactone + Water -> 6-Phospho-D-gluconate + proton | cytosol | 3.1.1.31 | 1248420.3.576_32.peg | -
GND: Phosphogluconate Dehydrogenase | 6-Phospho-D-gluconate + Nicotinamide adenine dinucleotide phosphate -> Carbon dioxide + Nicotinamide adenine dinucleotide phosphate - reduced + D-ribulose 5-phosphate(2-) | cytosol | 1.1.1.351, 1.1.1.44 | 1248420.3.1405_18.peg | -
RPE: Ribulose 5-Phosphate 3-Epimerase | D-ribulose 5-phosphate(2-) <-> D-xylulose 5-phosphate(2-) | cytosol | 5.1.3.1 | (WP_003074711.1 or D593_RS00930) or (D593_RS03735 or WP_009568487.1) | -
RPI: Ribose-5-Phosphate Isomerase | alpha-D-Ribose 5-phosphate <-> D-ribulose 5-phosphate(2-) | cytosol | 5.3.1.6 | 1248420.3.650_39.peg | -
G6PDH2: glucose 6-phosphate dehydrogenase | D-Glucose 6-phosphate + Nicotinamide adenine dinucleotide phosphate -> 6-phospho-D-glucono-1,5-lactone + proton + Nicotinamide adenine dinucleotide phosphate - reduced | cytosol | - | 1248420.3.1111_46.peg | -
HMR_9800: ATP:Sedoheptulose 1-Phosphotransferase | Sedoheptulose + ATP <-> Sedoheptulose 1-phosphate + ADP + proton | cytosol | 2.7.1.3 | D593_RS04175 | -
PRPPS: Phosphoribosylpyrophosphate Synthetase | ATP + alpha-D-Ribose 5-phosphate <-> AMP + proton + 5-Phospho-alpha-D-ribose 1-diphosphate | cytosol | 2.7.6.1 | D593_RS00130 or D593_RS05685 or DQN42_RS00200 [WP_003075138.1] | -